One subsystem of AGORA2 Salmonella enterica subsp enterica serovar Agona str 29 O 08, a genome-scale metabolic model of Salmonella enterica subsp enterica serovar Agona str 29 O 08, version 2.01: 36 reactions and 61 genes.

1. 6-phospho-beta-glucosidase, EC 3.2.1.86
   H2O + Salicin 6-phosphate → 2-(Hydroxymethyl)phenol + D-Glucose 6-phosphate  (cytosol)
   Genes: WP_001230139.1 or WP_000078778.1 or SA29_RS07320 or WP_001270478.1
   MetaNetX MNXR68225

2. alpha-D-Glucose 6-phosphate ketol-isomerase, EC 5.3.1.9
   D-Glucose 6-phosphate ⇌ beta-D-glucose 6-phosphate  (cytosol)
   Genes: SA29_RS15905 or WP_000790027.1
   MetaNetX MNXR69084

3. beta-D-Glucose 6-phosphate ketol-isomerase, EC 5.3.1.9
   beta-D-glucose 6-phosphate ⇌ D-Fructose 6-phosphate  (cytosol)
   Genes: SA29_RS15905 or WP_000790027.1
   MetaNetX MNXR82946

4. Phosphofructokinase, EC 2.7.1.11
   ATP + D-Fructose 6-phosphate → ADP + D-Fructose 1,6-bisphosphate + H+  (cytosol)
   Genes: 1265640.3.2342_22.peg or 1265640.3.457_23.peg
   MetaNetX MNXR102507

5. Fructose-Bisphosphate Aldolase, EC 4.1.2.13
   D-Fructose 1,6-bisphosphate ⇌ Dihydroxyacetone phosphate + Glyceraldehyde 3-phosphate  (cytosol)
   Genes: 1265640.3.1204_4.peg or 1265640.3.3708_5.peg or 1265640.3.46_5.peg
   Rhea 14732; KEGG R01068; MetaNetX MNXR99459

6. Triose-Phosphate Isomerase, EC 5.3.1.1
   Dihydroxyacetone phosphate ⇌ Glyceraldehyde 3-phosphate  (cytosol)
   Genes: 1265640.3.2323_45.peg
   KEGG R01015; MetaNetX MNXR104918

7. Glyceraldehyde-3-Phosphate Dehydrogenase, EC 1.2.1.12, 1.2.1.59
   Glyceraldehyde 3-phosphate + NAD+ + phosphate ⇌ 3-Phospho-D-glyceroyl phosphate + H+ + NADH  (cytosol)
   Rhea 10303; KEGG R01061; MetaNetX MNXR100040

8. Acylphosphatase, EC 3.6.1.7
   3-Phospho-D-glyceroyl phosphate + H2O → 3-Phospho-D-glycerate + H+ + phosphate  (cytosol)
   Genes: SA29_RS15265
   KEGG R01515; MetaNetX MNXR95410

9. Phosphoglycerate Kinase, EC 2.7.2.3
   3-Phospho-D-glycerate + ATP ⇌ 3-Phospho-D-glyceroyl phosphate + ADP  (cytosol)
   Genes: 1265640.3.47_30.peg
   Rhea 14804; KEGG R01512; MetaNetX MNXR102538

10. Diphosphoglyceromutase, EC 5.4.2.4
   3-Phospho-D-glyceroyl phosphate ⇌ 2,3-bisphosphonato-D-glycerate(5-) + H+  (cytosol)
   Genes: SA29_RS11040 or WP_001103634.1
   MetaNetX MNXR97765

11. Phosphoglycerate Mutase, EC 5.4.2.1, 5.4.2.11, 5.4.2.12
   D-Glycerate 2-phosphate ⇌ 3-Phospho-D-glycerate  (cytosol)
   Genes: 1265640.3.1326_33.peg or 1265640.3.1495_33.peg or 1265640.3.4367_34.peg
   Rhea 15904; KEGG R01518; MetaNetX MNXR102547

12. Fructose-Bisphosphatase, EC 3.1.3.11
   D-Fructose 1,6-bisphosphate + H2O → D-Fructose 6-phosphate + phosphate  (cytosol)
   Genes: 1265640.3.2319_10.peg or 1265640.3.685_8.peg
   MetaNetX MNXR99465

13. Glucose-6-Phosphate Isomerase, EC 5.3.1.9
   D-Glucose 6-phosphate ⇌ D-Fructose 6-phosphate  (cytosol)
   Genes: 1265640.3.1967_27.peg
   MetaNetX MNXR102535

14. Phosphoglucomutase, EC 5.4.2.2, 5.4.2.5, 5.4.2.8
   D-Glucose 1-phosphate ⇌ D-Glucose 6-phosphate  (cytosol)
   KEGG R08639; MetaNetX MNXR102548

15. Salicin 6 phosphate glucohydrolase, EC 3.2.1.86
   H2O + Salicin 6-phosphate → 2-(Hydroxymethyl)phenol + beta-D-glucose 6-phosphate  (cytosol)
   Genes: (SA29_RS07320 or WP_001270478.1 or WP_000078778.1 or WP_001230139.1) or (WP_000078778.1 or WP_001270478.1 or SA29_RS07320 or WP_001230139.1)
   MetaNetX MNXR54928

16. Arbutin 6-phosphate glucohydrolase, EC 3.2.1.86
   Arbutin 6-phosphate + H2O → D-Glucose 6-phosphate + Hydroquinone  (cytosol)
   Genes: SA29_RS07320 or WP_001270478.1 or WP_000078778.1 or WP_001230139.1
   MetaNetX MNXR80352

17. Arbutin 6-phosphate glucohydrolase, EC 3.2.1.86
   Arbutin 6-phosphate + H2O → beta-D-glucose 6-phosphate + Hydroquinone  (cytosol)
   Genes: (WP_000078778.1 or WP_001270478.1 or SA29_RS07320 or WP_001230139.1) or (WP_001230139.1 or WP_000078778.1 or WP_001270478.1 or SA29_RS07320)
   MetaNetX MNXR79708

18. alcohol dehydrogenase (ethanol), EC 1.1.1.1, 1.1.1.71
   Ethanol + NAD+ ⇌ Acetaldehyde + H+ + NADH  (cytosol)
   Genes: (SA29_RS18005 or SA29_RS09895 or SA29_RS22930 or WP_000864936.1 or WP_000152567.1) or (SA29_RS22930 or WP_000152567.1 or WP_000864936.1 or SA29_RS18005 or SA29_RS09895)
   Rhea 25293; KEGG R00754; MetaNetX MNXR95725

19. Aldehyde Dehydrogenase (Acetaldehyde, NAD), EC 1.2.1.3, 1.2.1.5
   Acetaldehyde + H2O + NAD+ → Acetate + 2 H+ + NADH  (cytosol)
   Genes: SA29_RS15510 or WP_000183988.1 or WP_001097674.1 or WP_000153505.1 or WP_001075642.1 or WP_000985847.1
   Rhea 25297; KEGG R00710; MetaNetX MNXR95749

20. Acetyl Coenzyme A Synthetase, EC 6.2.1.1
   Acetate + ATP + CoA → Acetyl-CoA + AMP + Diphosphate  (cytosol)
   Genes: SA29_RS26130 or WP_000083877.1
   Rhea 23179; KEGG R00235; MetaNetX MNXR95413

21. Thiamin diphosphate carboxylase
   Acetaldehyde + Thiamine diphosphate ⇌ Hydroxy ethyl Thiamin diphosphate  (cytosol)
   Genes: SA29_RS25070 or SA29_RS25070
   MetaNetX MNXR73687

22. aldehyde dehydrogenase D glyceraldehyde NAD
   D-Glyceraldehyde + H2O + NAD+ → D-glycerate + 2 H+ + NADH  (cytosol)
   Genes: WP_000985847.1 or WP_001075642.1 or WP_000153505.1 or WP_001097674.1 or WP_000183988.1 or SA29_RS15510

23. 6-phospho-beta-glucosidase, EC 3.2.1.86
   6-Phospho-beta-D-glucosyl-(1,4)-D-glucose + H2O → D-Glucose 6-phosphate + D-glucose  (cytosol)
   Genes: (WP_000078778.1 or WP_001270478.1 or SA29_RS07320 or WP_001230139.1) or (WP_000078778.1 or SA29_RS07320 or WP_001270478.1 or WP_001230139.1)
   MetaNetX MNXR93692

24. aldose 1-epimerase (glucose), reversible, EC 5.1.3.3
   beta D-glucose ⇌ D-glucose  (cytosol)
   Genes: (WP_000555579.1 or SA29_RS13830) or SA29_RS13845
   MetaNetX MNXR93728

25. Hexokinase (D-Glucose:ATP), EC 2.7.1.1, 2.7.1.2
   ATP + D-glucose → ADP + D-Glucose 6-phosphate + H+  (cytosol)
   Genes: SA29_RS25080 or WP_000170380.1
   Rhea 17828; KEGG R00299; MetaNetX MNXR100612

26. Enolase, EC 4.2.1.11
   D-Glycerate 2-phosphate ⇌ H2O + Phosphoenolpyruvate  (cytosol)
   Genes: 1265640.3.3047_3.peg
   Rhea 10167; KEGG R00658; MetaNetX MNXR97932

27. Pyruvate Kinase, EC 2.7.1.40
   ADP + H+ + Phosphoenolpyruvate → ATP + Pyruvate  (cytosol)
   Genes: 1265640.3.1608_36.peg or 1265640.3.510_36.peg
   Rhea 18160; KEGG R00200; MetaNetX MNXR103371

28. L-Lactate Dehydrogenase, EC 1.1.1.27
   L-lactate + NAD+ ⇌ H+ + NADH + Pyruvate  (cytosol)
   Genes: SA29_RS26710 or SA29_RS26710
   Rhea 23447; KEGG R00703; MetaNetX MNXR101040

29. phosphoenolpyruvate synthase, EC 2.7.9.2
   ATP + H2O + Pyruvate → AMP + 2 H+ + Phosphoenolpyruvate + phosphate  (cytosol)
   Genes: SA29_RS09315 or WP_000069335.1
   MetaNetX MNXR4414

30. fructose-1-phosphate kinase, EC 2.7.1.56
   ATP + D-Fructose 1-phosphate → ADP + D-Fructose 1,6-bisphosphate + H+  (cytosol)
   Genes: ((SA29_RS24880 or WP_000091249.1) and unknown gene) or (SA29_RS13835 or WP_001049357.1)
   MetaNetX MNXR2301

31. Glucose-1-phosphatase, irreversible
   D-Glucose 1-phosphate + H2O → D-glucose + phosphate  (cytosol)
   Genes: SA29_RS25830 or WP_000965695.1

32. glucose-1-phosphate adenylyltransferase, EC 2.7.7.27
   ATP + D-Glucose 1-phosphate + H+ → ADP alpha-D-glucoside(2-) + Diphosphate  (cytosol)
   Genes: (SA29_RS10590 or WP_000253994.1) and unknown gene
   MetaNetX MNXR33815

33. ATPD-glucose 6-phosphotransferase, EC 2.7.1.1
   ATP + beta D-glucose → ADP + beta-D-glucose 6-phosphate + H+  (cytosol)
   Genes: WP_000170380.1 or SA29_RS25080
   MetaNetX MNXR5673

34. pyruvate dehydrogenase (dihydrolipoamide dehydrogenase), EC 1.8.1.4
   dihydrolipoamide + NAD+ → H+ + lipoamide + NADH  (cytosol)
   Genes: SA29_RS17010 or WP_024140306.1
   MetaNetX MNXR55548

35. 3-Phospho-D-erythronate hydro-lyase
   3-Phospho-D-erythronate ⇌ H2O + Phosphoenol-4-deoxy-3-tetrulosonate  (cytosol)
   Genes: WP_001255553.1 or SA29_RS24295

36. Phosphofructokinase, EC 2.7.1.11
   ATP + D-Tagatose 6-phosphate → ADP + H+ + D-Tagatose 1,6-biphosphate  (cytosol)
   Genes: ((SA29_RS24880 or WP_000091249.1) and unknown gene) or SA29_RS17610 or WP_000988257.1 or (SA29_RS13835 or WP_001049357.1)
   MetaNetX MNXR4173

Genes: WP_001230139.1, WP_000078778.1, SA29_RS07320, WP_001270478.1, SA29_RS26130, WP_000083877.1, SA29_RS15265, SA29_RS18005, SA29_RS09895, SA29_RS22930, WP_000864936.1, WP_000152567.1, SA29_RS15510, WP_000183988.1, WP_001097674.1, WP_000153505.1, WP_001075642.1, WP_000985847.1, SA29_RS11040, WP_001103634.1, 1265640.3.3047_3.peg, 1265640.3.1204_4.peg, 1265640.3.3708_5.peg, 1265640.3.46_5.peg, 1265640.3.2319_10.peg, 1265640.3.685_8.peg, SA29_RS24880, WP_000091249.1, SA29_RS13835, WP_001049357.1, SA29_RS25830, WP_000965695.1, SA29_RS15905, WP_000790027.1, WP_000555579.1, SA29_RS13830, SA29_RS13845, SA29_RS10590, WP_000253994.1, SA29_RS25080, WP_000170380.1, SA29_RS26710, SA29_RS17010, WP_024140306.1, WP_001255553.1, SA29_RS24295, 1265640.3.2342_22.peg, 1265640.3.457_23.peg, SA29_RS17610, WP_000988257.1, 1265640.3.1967_27.peg, 1265640.3.47_30.peg, 1265640.3.1326_33.peg, 1265640.3.1495_33.peg, 1265640.3.4367_34.peg, SA29_RS09315, WP_000069335.1, 1265640.3.1608_36.peg, 1265640.3.510_36.peg, SA29_RS25070, 1265640.3.2323_45.peg

Subsystem: Glycolysis/gluconeogenesis